KBase model GCF_002222615.2: Pentose and glucuronate interconversions
Organism: Bacteroides caccae
12 reactions and 10 genes.
The model file names no subsystems; reactions are grouped by the subsystem or pathway that their identifiers have in BiGG, VMH, KEGG or MetaCyc, so a group may be only a fragment of its pathway.

- ATP + D-Ribulose <=> ADP + H+ + D-Ribulose5-phosphate in the cytosol. ATP:D-ribulose 5-phosphotransferase (EC 2.7.1.16, 2.7.1.47), encoded by CGC64_RS10320.
- L-Arabinose <=> L-Ribulose in the cytosol. L-Arabinose aldose-ketose-isomerase (EC 5.3.1.4), encoded by CGC64_RS10325.
- ATP + L-Ribulose <=> ADP + H+ + L-ribulose-5-phosphate in the cytosol. ATP:L-ribulose 5-phosphotransferase (EC 2.7.1.16), encoded by CGC64_RS10320.
- L-ribulose-5-phosphate <=> D-Xylulose5-phosphate in the cytosol. L-ribulose-5-phosphate 4-epimerase (EC 5.1.3.4), encoded by CGC64_RS10330.
- ATP + D-Lyxulose <=> ADP + H+ + D-Xylulose5-phosphate in the cytosol. ATP:D-xylulose 5-phosphotransferase (EC 2.7.1.17), encoded by CGC64_RS13300.
- Xylose <=> D-Lyxulose in the cytosol. D-xylose aldose-ketose-isomerase (EC 5.3.1.5), encoded by CGC64_RS13305.
- D-Galacturonate <=> D-Tagaturonate in the cytosol. D-Galacturonate aldose-ketose-isomerase (EC 5.3.1.12), encoded by CGC64_RS13410.
- NAD + D-Altronate <=> NADH + H+ + D-Tagaturonate in the cytosol. D-Altronate:NAD+ 3-oxidoreductase (EC 1.1.1.58), encoded by CGC64_RS13420.
- ATP + L-Lyxulose <=> ADP + H+ + L-Xylulose 1-phosphate in the cytosol. ATP:L-xylulose 1-phosphotransferase (EC 2.7.1.5), encoded by CGC64_RS05710.
- NAD + D-Mannonate <=> NADH + H+ + D-Fructuronate in the cytosol. D-Mannonate:NAD+ 5-oxidoreductase (EC 1.1.1.57), encoded by CGC64_RS15470.
- Glucuronate <=> D-Fructuronate in the cytosol. D-glucuronate aldose-ketose-isomerase (EC 5.3.1.12), encoded by CGC64_RS13410.
- D-Mannonate => H2O + 2-keto-3-deoxygluconate in the cytosol. D-mannonate hydro-lyase (EC 4.2.1.8), encoded by CGC64_RS15465.